SRR9275549.asm1 (Gibbons-Lab/2021_microbiome_course_data): Fatty acid activation
Organism: an organism or community that the file does not name
7 reactions and 7 genes.
The model file names no subsystems; reactions are grouped by the subsystem or pathway that their identifiers have in BiGG, VMH, KEGG or MetaCyc, so a group may be only a fragment of its pathway.

- ATP + Coenzyme A + Hexadecanoate (n-C16:0) => AMP + Palmitoyl-CoA (n-C16:0CoA) + Diphosphate in the cytosol. Fatty acid  CoA ligase  hexadecanoate (EC 6.2.1.3), encoded by k141_106_87 or k141_140_71 or k141_148_65 or k141_155_26 or k141_162_20 or k141_174_104 or k141_38_75.
- ATP + Coenzyme A + Hexadecenoate (n-C16:1) => AMP + Hexadecenoyl-CoA (n-C16:1CoA) + Diphosphate in the cytosol. Fatty acid  CoA ligase  hexadecenoate, encoded by k141_106_87 or k141_140_71 or k141_148_65 or k141_155_26 or k141_162_20 or k141_174_104.
- ATP + Coenzyme A + Octadecanoate (n-C18:0) => AMP + Diphosphate + Stearoyl-CoA (n-C18:0CoA) in the cytosol. Fatty acid  CoA ligase  octadecanoate (EC 6.2.1.3), encoded by k141_140_71 or k141_148_65 or k141_155_26 or k141_162_20 or k141_174_104 or k141_38_75.
- ATP + Coenzyme A + Octadecenoate (n-C18:1) => AMP + Octadecenoyl-CoA (n-C18:1CoA) + Diphosphate in the cytosol. Fatty acid  CoA ligase  octadecenoate, encoded by k141_106_87 or k141_140_71 or k141_148_65 or k141_155_26 or k141_162_20 or k141_174_104.
- ATP + Coenzyme A + Vaccenic acid => AMP + Diphosphate + Vaccenyl coenzyme A in the cytosol. Fatty-acid--CoA ligase, encoded by k141_155_26 or k141_162_20 or k141_174_104.
- ATP + Coenzyme A + Linoleic acid (all cis C18:2) n-6 => AMP + Linoleic coenzyme A + Diphosphate in the cytosol. Linoleic acid:CoA ligase (AMP-forming) (EC 6.2.1.3), encoded by k141_140_71 or k141_148_65 or k141_155_26 or k141_162_20 or k141_174_104.
- ATP + Coenzyme A + Octanoate (n-C8:0) => AMP + Octanoyl-CoA (n-C8:0CoA) + Diphosphate in the cytosol. Fatty-acid--CoA ligase (octanoate) (EC 6.2.1.3), encoded by k141_140_71 or k141_148_65 or k141_155_26 or k141_162_20 or k141_174_104.